Alanine and aspartate metabolism in Escherichia coli 5 0588
Subsystem of AGORA2 Escherichia coli 5 0588, a genome-scale metabolic model of Escherichia coli 5 0588, version 2.01. It holds 12 reactions and 18 genes.

1. Alanine Racemase (ALAR), EC 5.1.1.1
   L-alanine <=> D-alanine  (cytosol)
   Genes: 869671.4.3544.peg or 869671.4.4796.peg

2. D-alanine--D-alanine ligase (EC 6.3.2.4) (ALAALA)
   2 D-alanine + ATP => ADP + D-Alanyl-D-alanine + proton + hydrogenphosphate  (cytosol)

3. D-Amino acid dehydrogenase (DAAD), EC 1.4.99.1
   D-alanine + Flavin adenine dinucleotide oxidized + Water => Flavin adenine dinucleotide reduced + Ammonium + Pyruvate  (cytosol)
   Genes: EC50588_RS00675 or WP_001266908.1

4. N-Acetyl-L-Aspartate Amidohydrolase (NACASPAH), EC 3.5.1.15
   N-acetyl-L-aspartate(2-) + Water => Acetate + L-aspartate  (cytosol)
   Genes: EC50588_RS17860

5. Argininosuccinate Synthase (ARGSS), EC 6.3.4.5
   L-aspartate + ATP + L-citrulline => AMP + N(omega)-(L-Arginino)succinate + proton + Diphosphate  (cytosol)
   Genes: 869671.4.2645_23.peg

6. Argininosuccinate Lyase (ARGSL), EC 4.3.2.1
   N(omega)-(L-Arginino)succinate <=> L-arginine + Fumarate  (cytosol)
   Genes: 869671.4.3449_26.peg or 869671.4.4756_25.peg

7. Asparagine Synthase (Glutamine-Hydrolysing) (ASNS1), EC 6.3.5.4
   L-aspartate + ATP + L-glutamine + Water => AMP + L-asparagine + L-glutamate + proton + Diphosphate  (cytosol)
   Genes: 869671.4.4585_11.peg

8. L Aspartate ammonia ligase ADP forming (ASPNH4L)
   L-aspartate + ATP + Ammonium <=> ADP + L-asparagine + proton + hydrogenphosphate  (cytosol)
   Genes: EC50588_RS11705

9. L-Asparagine Amidohydrolase / Cyanoamino Acid Metabolism / Nitrogen Metabolism Ec:3.5.1.1 Ec:3.5.1.38 (r0127)
   L-asparagine + Water => L-aspartate + Ammonium  (cytosol)
   Genes: 869671.4.1124_16.peg or 869671.4.2413_15.peg

10. asparagine synthetase (ASNS2), EC 6.3.1.1
   L-aspartate + ATP + Ammonium => AMP + L-asparagine + proton + Diphosphate  (cytosol)
   Genes: 869671.4.3239.peg

11. L-aspartase (ASPT), EC 4.3.1.1
   L-aspartate => Fumarate + Ammonium  (cytosol)
   Genes: EC50588_RS05845 or WP_000069437.1

12. Aspartate Transaminase (ASPTA), EC 2.6.1.1
   2-Oxoglutarate + L-aspartate <=> L-glutamate + Oxaloacetate  (cytosol)
   Genes: 869671.4.3876.peg or 869671.4.413.peg or 869671.4.769.peg